Citrate cycle (TCA cycle) in an organism that the file does not name
Subsystem of OptFlux repository model iSS884, a genome-scale metabolic model of an organism that the file does not name. It holds 17 reactions and 16 genes.

1. (S)-malate hydro-lyase (fumarate-forming)
   (S)-Malate_C4H6O5 <=> Fumarate_C4H4O4 + H2O_H2O  (cytosol)
   Genes: PICST_74587 or PICST_85745

2. (S)-malate hydro-lyase (fumarate-forming)
   (S)-Malate_C4H6O5 <=> Fumarate_C4H4O4 + H2O_H2O  (mitochondria)
   Genes: PICST_74587 or PICST_85745

3. acetyl-CoA:oxaloacetate C-acetyltransferase (thioester-hydrolysing)
   H2O_H2O + Acetyl-CoA_C23H38N7O17P3S + Oxaloacetate_C4H4O5 => CoA_C21H36N7O16P3S + Citrate_C6H8O7  (mitochondria)
   Genes: PICST_85554

4. Succinate:CoA ligase (GDP-forming)
   Succinate_C4H6O4 + GTP_C10H16N5O14P3 + CoA_C21H36N7O16P3S <=> GDP_C10H15N5O11P2 + Succinyl-CoA_C25H40N7O19P3S + Orthophosphate_H3PO4  (mitochondria)
   Genes: PICST_66961 and PICST_69303

5. succinyl-CoA:enzyme N6-(dihydrolipoyl)lysine S-succinyltransferase
   [Dihydrolipoyllysine-residue succinyltransferase] S-succinyldihydrolipoyllysine_C12H20NO4S2R + CoA_C21H36N7O16P3S => Succinyl-CoA_C25H40N7O19P3S + Enzyme N6-(dihydrolipoyl)lysine_C8H16NOS2R  (mitochondria)
   Genes: PICST_68297

6. citrate hydroxymutase
   Citrate_C6H8O7 <=> Isocitrate_C6H8O7  (mitochondria)
   Genes: PICST_85181 and PICST_90724

7. Isocitrate:NADP+ oxidoreductase
   Isocitrate_C6H8O7 + NAD+_C21H28N7O14P2 => H+_H + NADH_C21H29N7O14P2 + Oxalosuccinate_C6H6O7  (mitochondria)
   Genes: PICST_42313 or PICST_72104

8. (S)-malate:NAD+ oxidoreductase
   (S)-Malate_C4H6O5 + NAD+_C21H28N7O14P2 <=> H+_H + NADH_C21H29N7O14P2 + Oxaloacetate_C4H4O5  (mitochondria)
   Genes: (PICST_40132 or PICST_66451) or PICST_78343

9. oxalosuccinate carboxy-lyase (2-oxoglutarate-forming)
   Oxalosuccinate_C6H6O7 => 2-Oxoglutarate_C5H6O5 + CO2_CO2  (mitochondria)
   Genes: PICST_42313 or PICST_72104

10. oxoglutarate dehydrogenase (succinyl-transferring);
   Thiamin diphosphate_C12H19N4O7P2S + 2-Oxoglutarate_C5H6O5 => 3-Carboxy-1-hydroxypropyl-ThPP_C16H25N4O10P2S + CO2_CO2  (mitochondria)
   Genes: PICST_79721

11. 2-oxoglutarate dehydrogenase complex: oxoglutarate dehydrogenase
   3-Carboxy-1-hydroxypropyl-ThPP_C16H25N4O10P2S + Enzyme N6-(lipoyl)lysine_C8H14NOS2R => Thiamin diphosphate_C12H19N4O7P2S + [Dihydrolipoyllysine-residue succinyltransferase] S-succinyldihydrolipoyllysine_C12H20NO4S2R  (mitochondria)
   Genes: PICST_79721

12. Isocitrate:NADP+ oxidoreductase
   NAD+_C21H28N7O14P2 + Isocitrate_C6H8O7 => Oxalosuccinate_C6H6O7 + H+_H + NADH_C21H29N7O14P2  (cytosol)
   Genes: PICST_91057

13. oxalosuccinate carboxy-lyase (2-oxoglutarate-forming)
   Oxalosuccinate_C6H6O7 => 2-Oxoglutarate_C5H6O5 + CO2_CO2  (cytosol)
   Genes: PICST_91057

14. acetyl-CoA:oxaloacetate C-acetyltransferase (thioester-hydrolysing)
   Oxaloacetate_C4H4O5 + H2O_H2O + Acetyl-CoA_C23H38N7O17P3S => Citrate_C6H8O7 + CoA_C21H36N7O16P3S  (peroxisome)

15. citrate hydroxymutase
   Citrate_C6H8O7 <=> Isocitrate_C6H8O7  (peroxisome)

16. Isocitrate:NADP+ oxidoreductase
   Isocitrate_C6H8O7 + NAD+_C21H28N7O14P2 => NADH_C21H29N7O14P2 + Oxalosuccinate_C6H6O7 + H+_H  (peroxisome)
   Genes: PICST_43870

17. oxalosuccinate carboxy-lyase (2-oxoglutarate-forming)
   Oxalosuccinate_C6H6O7 => CO2_CO3 + 2-Oxoglutarate_C5H6O5  (peroxisome)
   Genes: PICST_43870

Genes: PICST_74587, PICST_85745, PICST_85181, PICST_90724, PICST_91057, PICST_43870, PICST_42313, PICST_72104, PICST_79721, PICST_40132, PICST_66451, PICST_78343, PICST_66961, PICST_69303, PICST_68297, PICST_85554